Peptidoglycan biosynthesis in Herminiimonas arsenicoxydans
Subsystem of Path2Models BMID000000141491, a genome-scale metabolic model of Herminiimonas arsenicoxydans. It holds 14 reactions and 22 genes.
The model assigns no subsystems; reactions are grouped by the KEGG pathway of their KEGG reaction, so a group may be only a fragment of its pathway. Arrows are two-way because the pipeline did not curate directions.

1. UDP-N-acetylmuramoyl-L-alanyl-D-glutamyl-meso-2,6-diaminoheptanedioate:D-alanyl-D-alanine ligase(ADP-forming) (MNXR5251_i), EC 6.3.2.10, 6.3.2.15
   H(+) + UDP-N-acetylmuramoyl-L-alanyl-D-glutamyl-6-carboxy-L-lysyl-D-alanyl-D-alanine + ADP + phosphate <=> UDP-N-acetylmuramoyl-L-alanyl-D-gamma-glutamyl-meso-2,6-diaminoheptanedioate(4-) + ATP + D-alanyl-D-alanine  (intracellular)
   Genes: HEAR2815 or MetaCyc_GJCA_2708_MONOMER

2. D-alanine:D-alanine ligase (ADP-forming) (MNXR614_i), EC 6.3.2.4
   H(+) + D-alanyl-D-alanine + ADP + phosphate <=> 2 D-alanine zwitterion + ATP  (intracellular)
   Genes: HEAR2809 or MetaCyc_GJCA_2702_MONOMER

3. UDP-N-acetylmuramoyl-L-alanyl-D-glutamyl-L-lysine:alanyl-D-alanine ligase (ADP-forming) (MNXR56012_i), EC 6.3.2.10
   H(+) + ADP + UDP-N-acetyl-alpha-D-muramoyl-L-alanyl-gamma-D-glutamyl-L-lysyl-D-alanyl-D-alanine + phosphate <=> ATP + D-alanyl-D-alanine + UDP-N-acetylmuramoyl-L-alanyl-D-gamma-glutamyl-L-lysine(3-)  (intracellular)
   Genes: HEAR2815

4. UDP-N-acetylmuramoyl-L-alanyl-D-glutamate:(L)-meso-2,6-diaminoheptanedioate gamma-ligase (ADP-forming) (MNXR5186_i), EC 6.3.2.13
   H(+) + UDP-N-acetylmuramoyl-L-alanyl-D-gamma-glutamyl-meso-2,6-diaminoheptanedioate(4-) + ADP + phosphate <=> ATP + meso-2,6-diaminopimelic acid dizwitterion + UDP-N-acetylmuramoyl-L-alanyl-D-glutamate(4-)  (intracellular)
   Genes: HEAR2816 or MetaCyc_GJCA_2709_MONOMER or MetaCyc_GJCA_3214_MONOMER

5. UDP-N-acetylmuramoyl-L-alanine:D-glutamate ligase(ADP-forming) (MNXR5205_i), EC 6.3.2.9
   H(+) + ADP + phosphate + UDP-N-acetylmuramoyl-L-alanyl-D-glutamate(4-) <=> UDP-N-acetylmuramoyl-L-alaninate(3-) + ATP + D-glutamate  (intracellular)
   Genes: HEAR2813 or MetaCyc_GJCA_2706_MONOMER

6. UDP-N-acetylmuramate:L-alanine ligase (ADP-forming) (MNXR55986_i), EC 6.3.2.8
   H(+) + UDP-N-acetylmuramoyl-L-alaninate(3-) + ADP + phosphate <=> ATP + L-alanine zwitterion + UDP-N-acetyl-alpha-D-muramate  (intracellular)
   Genes: HEAR2810 or MetaCyc_GJCA_2655_MONOMER or MetaCyc_GJCA_2703_MONOMER

7. UDP-N-acetylmuramate:NADP+ oxidoreductase (MNXR56251_i), EC 1.1.1.158
   H(+) + NADH(2-) + UDP-N-acetyl-3-O-(1-carboxylatovinyl)-alpha-D-glucosamine <=> UDP-N-acetyl-alpha-D-muramate + NAD(+)  (intracellular)
   Genes: HEAR0866

8. UDP-N-acetylmuramate:NADP+ oxidoreductase (MNXR55988_i), EC 1.1.1.158
   H(+) + UDP-N-acetyl-3-O-(1-carboxylatovinyl)-alpha-D-glucosamine + NADPH <=> NADP(+) + UDP-N-acetyl-alpha-D-muramate  (intracellular)
   Genes: HEAR0866 or MetaCyc_GJCA_826_MONOMER

9. UDP-N-acetyl-D-glucosamine:N-acetyl-alpha-D-muramyl(oyl-L-Ala-gamma-D-Glu-L-Lys-D-Ala-D-Ala)-diphosphoundecaprenol 4-beta-N-acetylglucosaminlytransferase (MNXR55984_i), EC 2.4.1.227
   H(+) + undecaprenyldiphosphonato-N-acetyl-(N-acetylglucosaminyl)muramoyl-L-alanyl-gamma-D-glutamyl-L-lysyl-D-alanyl-D-alanine + UDP <=> undecaprenyldiphosphonato-N-acetylmuramoyl-L-alanyl-D-gamma-glutamyl-L-lysyl-D-alanyl-D-alanine + UDP-N-acetyl-alpha-D-glucosamine(2-)  (intracellular)
   Genes: HEAR2811 or MetaCyc_GJCA_2704_MONOMER

10. UDPMurAc(oyl-L-Ala-D-gamma-Glu-L-Lys-D-Ala-D-Ala):undecaprenyl-phosphate phospho-N-acetylmuramoyl-pentapeptide-transferase (MNXR59903_i), EC 2.7.8.13
   undecaprenyldiphosphonato-N-acetylmuramoyl-L-alanyl-D-gamma-glutamyl-L-lysyl-D-alanyl-D-alanine + UMP(2-) <=> UDP-N-acetyl-alpha-D-muramoyl-L-alanyl-gamma-D-glutamyl-L-lysyl-D-alanyl-D-alanine + ditrans,octacis-undecaprenyl phosphate  (intracellular)
   Genes: HEAR2814

11. UDP-N-acetylmuramoyl-L-alanyl-gamma-D-glutamyl-meso-2,6-diaminopimeloyl-D-alanyl-D-alanine:undecaprenyl-phosphate phospho-N-acetylmuramoyl-pentapeptide-transferase (MNXR36199_i), EC 2.7.8.13
   UDP-N-acetylmuramoyl-L-alanyl-D-glutamyl-6-carboxy-L-lysyl-D-alanyl-D-alanine + ditrans,octacis-undecaprenyl phosphate <=> N-acetylmuramoyl-L-alanyl-D-glutamyl-meso-2,6-diaminopimelyl-D-alanyl-D-alanine-diphosphoundecaprenol + UMP(2-)  (intracellular)
   Genes: HEAR2814 or MetaCyc_GJCA_2707_MONOMER

12. UDP-N-acetyl-D-glucosamine:undecaprenyl-diphospho-N-acetylmuramoyl-L-alanyl-gamma-D-glutamyl-meso-2,6-diaminopimeloyl-D-alanyl-D-alanine 4-beta-N-acetylglucosaminlytransferase (MNXR55985_i), EC 2.4.1.227
   H(+) + N-acetylmuramoyl-L-alanyl-D-glutamyl-meso-2,6-diaminopimelyl-D-alanyl-D-alanine-diphosphoundecaprenyl-N-acetylglucosamine + UDP <=> N-acetylmuramoyl-L-alanyl-D-glutamyl-meso-2,6-diaminopimelyl-D-alanyl-D-alanine-diphosphoundecaprenol + UDP-N-acetyl-alpha-D-glucosamine(2-)  (intracellular)
   Genes: HEAR2811 or MetaCyc_GJCA_2704_MONOMER

13. Phosphoenolpyruvate:UDP-N-acetyl-D-glucosamine 1-carboxyvinyl-transferase (MNXR55980_i), EC 2.5.1.7
   UDP-N-acetyl-alpha-D-glucosamine(2-) + phosphoenolpyruvate <=> UDP-N-acetyl-3-O-(1-carboxylatovinyl)-alpha-D-glucosamine + phosphate  (intracellular)
   Genes: HEAR3071 or MetaCyc_GJCA_2961_MONOMER

14. ATP:undecaprenol phosphotransferase (MNXR33795_i), EC 2.7.1.66
   H(+) + ADP + ditrans,octacis-undecaprenyl phosphate <=> ATP + di-trans,poly-cis-undecaprenol  (intracellular)
   Genes: HEAR2705 or MetaCyc_GJCA_2607_MONOMER